Pathway: ABC transporters - Janthinobacterium sp. Marseille
KEGG pathway mms02010
Organism: Janthinobacterium sp. Marseille (Prokaryotes > Bacteria > Betaproteobacteria > Janthinobacterium)
Projected from a reference pathway through KEGG orthologs, so not all of it need apply to this organism.
Only part of this genome's gene assignments is listed here.
Class: Environmental Information Processing > Membrane transport

Interactions and regulation (reference wiring, genes placed by orthology)
- Key: -> activation, -| inhibition, => induced expression, =| repressed expression, --- binding, -+- dissociation, ..> indirect effect, -/- lost interaction, ... state change.
- Sulfate/Thiosulfate is linked to the complex of cysA + cysW1/cysW2 + cysU1/cysU2 + cysP (relation type not given)
- Orthophosphate is linked to the complex of pstB + pstA + pstC + pstS (relation type not given)
- Molybdate/Tungstate is linked to mma_1641 [wtpA] (relation type not given)
- Tungstate is linked to the complex of mma_1963 [tupC] + cysT + tupB (relation type not given)
- Nitrate/Nitrite/Cyanate is linked to the complex of nasD + nasE + nasF (relation type not given)
- Orthophosphoric monoester is linked to the complex of phnC + phnE + phnD1/phnD2 (relation type not given)
- Alkanesulfonate is linked to the complex of ssuB group (ssuB, tauB, mma_2618 [ssuB], mma_3537 [ssuB]) + ssuC group (ssuC, tauC, mma_2617 [ssuC], mma_3536 [ssuC]) + ssuA1 group (ssuA1, ssuA2, tauA, mma_2616 [ssuA], mma_2619 [ssuA], mma_3465 [ssuA], mma_3535 [ssuA]) (relation type not given)
- L-Glutamate/L-Aspartate is linked to the complex of gltL + gltJ + gltK + gltI (relation type not given)
- Lipo-oligosaccharide is linked to the complex of nodI + nodJ (relation type not given)
- Spermidine/Putrescine is linked to the complex of potA + potB + potC + potD (relation type not given)
- Fe3+ is linked to the complex of fpbB + fbpC + futA (relation type not given)
- Molybdate is linked to the complex of modC + modB + modA1/modA2 (relation type not given)
- Lipoprotein is linked to the complex of lolD + lolE (relation type not given)
- Lipopolysaccharide is linked to the complex of mma_3351 [lptB] + mma_2459 [lptG] + mma_2460 [lptF] (relation type not given)
- Heme is linked to the complex of ccmA + ccmB + ccmC (relation type not given)
- L-Valine/L-Leucine/L-Isoleucine is linked to the complex of livF1 group (livF1, livF2, livF3, livF4, livF6) + livG1 group (livG1, livG2, livG3, livG4, livG6) + livM1 group (livM1, livM3, livM4, livM6) + livH1 group (livH1, livH2, livH3, livH4, livH6) + livK1 group (livK1, livK2, livK3, livK4, mma_0665 [livK], mma_3184 [livK], mma_3266 [livK]) (relation type not given)
- Urea is linked to the complex of livF5 + livG5 + livM5 + livH5 + livK5 (relation type not given)
- Phospholipid is linked to the complex of mma_3242 [mlaF]/mma_3299 [mlaF] + mma_1957 [mlaE]/mma_3241 [mlaE]/mma_3298 [mlaE] + mma_3295 [mlaC] + mma_1958 [mlaD]/mma_3243 [mlaD]/mma_3297 [mlaD] + mma_3294 [mlaB] (relation type not given)
- Adenosine/Inosine/Uridine is linked to the complex of mma_1672 [bmpA]/mma_3565 [bmpA] + mma_1679 [nupC]/mma_3562 [nupC] + mma_1677 [nupA]/mma_3564 [nupA] + mma_1678 [nupB]/mma_3563 [nupB] (relation type not given)

Genes
- livG1 (mma_0096): branched-chain amino acid transporter ATP-binding protein [K01995]
- livG2 (mma_0659): ABC-type branched-chain amino acid transport systems, ATPase component [K01995]
- livG3 (mma_0781): ABC-type branched-chain amino acid transport system ATP-binding protein [K01995]
- livG4 (mma_1552): ABC-type branched-chain amino acid transport system ATP-binding protein [K01995]
- livG6 (mma_2546): ABC-type branched-chain amino acid transport system ATP-binding protein [K01995]
- livF1 (mma_0095): ABC-type branched-chain amino acid transport systems, ATPase component [K01996]
- livF2 (mma_0660): ABC-type branched-chain amino acid transport system ATP-binding protein [K01996]
- livF3 (mma_0782): ABC-type branched-chain amino acid transport system ATP-binding protein [K01996]
- livF4 (mma_1553): amino-acid ATP-binding ABC transporter protein [K01996]
- livF6 (mma_2545): ABC-type branched-chain amino acid transport system ATP-binding protein [K01996]
- livH1 (mma_0098): Branched-chain amino acid ABC-type transport system, permease components [K01997]
- livH2 (mma_0657): Branched-chain amino acid ABC-type transport system, permease components [K01997]
- livH3 (mma_0779): branched-chain amino acid transport system permease protein [K01997]
- livH4 (mma_1550): Branched-chain amino acid ABC-type transport system, permease component [K01997]
- livH6 (mma_2548): Branched-chain amino acid ABC-type transport system, permease components [K01997]
- livM1 (mma_0097): ABC-type branched-chain amino acid transport system, permease component [K01998]
- livM3 (mma_0780): ABC-type branched-chain amino acid transport system, permease component [K01998]
- livM4 (mma_1551): ABC-type branched-chain amino acid transport system permease component [K01998]
- livM6 (mma_2547): ABC-type branched-chain amino acid transport system, permease component [K01998]
- livK1 (mma_0099): ABC-type branched-chain amino acid transport systems, periplasmic component [K01999]
- livK2 (mma_0656): ABC-type branched-chain amino acid transport systems, periplasmic component [K01999]
- mma_0665: ABC-type branched-chain amino acid transport systems, periplasmic component [K01999]
- livK3 (mma_0778): ABC-type branched-chain amino acid transport systems, periplasmic component [K01999]
- livK4 (mma_1549): ABC-type transport system leu/ile/val-binding precursor signal peptide protein [K01999]
- mma_3184: ABC-type branched-chain amino acid transport systems, periplasmic component [K01999]
- mma_3266: ABC-type branched-chain amino acid transport systems, periplasmic component [K01999]
- fpbB (mma_0727): iron(III) ABC-type transport system, ATPase component [K02010; EC 7.2.2.7]
- fbpC (mma_0728): iron(III) ABC-type transport system permease protein [K02011]
- futA (mma_2249): ABC-type Fe3+ transport system, periplasmic component [K02012]
- modC (mma_3656): ABC-type molybdate transport system ATP-binding protein [K02017; EC 7.3.2.5]
- modB (mma_3657): molybdate transport system permease protein [K02018]
- modA1 (mma_1496): molybdenum ABC transporter, periplasmic molybdenum-binding protein [K02020]
- modA2 (mma_3658): ABC-type molybdate transport system substrate-binding protein [K02020]
- pstB (mma_2288): ABC-type phosphate transport system, ATPase component [K02036; EC 7.3.2.1]
- pstC (mma_2290): ABC-type phosphate transport system, permease component [K02037]
- pstA (mma_2289): ABC-type phosphate transport system, permease component [K02038]
- pstS (mma_2291): ABC-type phosphate transport system substrate-binding protein [K02040]
- phnC (mma_3040): phosphonate ABC-type transport system ATP-binding protein [K02041; EC 7.3.2.2]
- phnE (mma_3042): phosphonate ABC-type transport system permease protein [K02042]
- phnD1 (mma_2345): phosphonate transport system substrate-binding protein [K02044]
- phnD2 (mma_3041): phosphonate ABC-type transport system substrate-binding protein [K02044]
- cysA (mma_0814): sulfate transport system ATP-binding protein [K02045; EC 7.3.2.3]
- cysU1 (mma_0812): sulfate transport system permease protein [K02046]
- cysU2 (mma_2591): sulfate transport system permease protein [K02046]
- cysW1 (mma_0813): sulfate ABC transporter, permease protein [K02047]
- cysW2 (mma_2592): sulfate transport system permease protein [K02047]
- cysP (mma_2590): thiosulfate binding periplasmic protein of sulfate/thiosulfate ABC transporter [K02048]
- mma_3242: ABC transport system ATP-binding protein [K02065]
- mma_3299: ABC transport system ATP-binding protein [K02065]
- mma_1957: ABC-type transport system, permease component [K02066]
- mma_3241: ABC transport system permease protein [K02066]
- mma_3298: ABC transport system permease protein [K02066]
- mma_1958: ABC-type transport system involved in resistance to organic solvents, periplasmic component [K02067]
- mma_3243: ABC-type transport system involved in resistance to organic solvents, periplasmic component [K02067]
- mma_3297: ABC-type transport system involved in resistance to organic solvents, periplasmic component [K02067]
- ccmA (mma_0946): heme ABC export system, ATP-binding protein CcmA [K02193; EC 7.6.2.5]
- ccmB (mma_0945): heme ABC export system, permease protein CcmB [K02194]
- ccmC (mma_0944): heme exporter protein CcmC [K02195]
- ccmD (mma_0943): heme exporter protein C in cytochrome biogenesis operon [K02196]
- mma_0271: ABC-type transport system, permease and ATPase components [K02471]
- mma_1065: macrolide ABC efllux protein [K05685; EC 7.6.2.-]
- mma_3479: ATP-binding/permease fusion ABC transporter [K05685; EC 7.6.2.-]
- tupB (mma_3649): ABC-type tungstate transport system, permease component [K05772]
- cysT (mma_1964): ABC-type tungstate transport system, periplasmic component [K05773]
- mma_1963: ABC-type transport system, ATPase component [K06857; EC 7.3.2.6]
- mma_3351: ABC-type transport system, ATPase component [K06861; EC 7.5.2.5]
- mma_2460: Uncharacterized conserved protein [K07091]
- mma_3294: Uncharacterized conserved protein [K07122]
- mma_3295: ABC-type transport system involved in resistance to organic solvents, auxiliary component [K07323]
- mma_1672: ABC-type transport system, periplasmic component/surface lipoprotein [K07335]
- mma_3565: ABC-type transport system, periplasmic component/surface lipoprotein [K07335]
- nodJ (mma_3382): ABC-2 type transport system permease protein [K09694]
- nodI (mma_3383): ABC-2 type transport system ATP-binding protein [K09695]
- lolE (mma_1265): ABC-type transport system, involved in lipoprotein release, permease component [K09808]
- lolD (mma_1266): ABC-type transport system, involved in lipoprotein release, ATPase component [K09810; EC 7.6.2.-]
- ftsX (mma_3141): cell division protein FtsX [K09811]
- ftsE (mma_3140): cell division ATP-binding protein FtsE [K09812]
- gltI (mma_0279): solute-binding periplasmic protein of glutamate/aspartate ABC transporter [K10001]
- gltK (mma_0281): ABC-type glutamate/aspartate transport system permease protein [K10002]
- gltJ (mma_0280): glutamate/aspartate ABC type transport system permease protein [K10003]
- gltL (mma_0282): glutamate/aspartate ABC type transport system ATP-binding protein [K10004; EC 7.4.2.1]
- potD (mma_3103): spermidine/putrescine transport system substrate-binding protein [K11069]
- potC (mma_3104): spermidine/putrescine transport system permease protein [K11070]
- potB (mma_3105): spermidine/putrescine transport system permease protein [K11071]
- potA (mma_3106): spermidine/putrescine transport system ATP-binding protein [K11072; EC 7.6.2.11]
- msbA (mma_0535): ABC-type multidrug transport system, ATPase and permease components [K11085; EC 7.5.2.6]
- mma_2459: Uncharacterized conserved protein [K11720]
- livK5 (mma_1806): branched-chain amino acid transport system substrate-binding protein [K11959]
- livH5 (mma_1807): ABC-type branched-chain amino acid transport system permease protein [K11960]
- livM5 (mma_1808): ABC-type branched-chain amino acid transport system, permease component [K11961]
- livG5 (mma_1809): branched-chain amino acid ABC transporter, ATP-binding protein [K11962]
- livF5 (mma_1810): ABC-type branched-chain amino acid transport system ATP-binding protein [K11963]
- mma_1390: ABC transporter, ATP-binding/permease fusion protein, type I secretion pathway [K12541]
- mma_1204: ABC transporter, periplasmic substrate-binding protein [K13893]
- mma_1205: ABC-type uncharacterized transport system, permease component [K13894]
- mma_1206: ABC-type uncharacterized transport system, permease component [K13895]
- mma_1207: ABC-type uncharacterized transport system, duplicated ATPase component [K13896]
- mma_1641: ABC-type transport system, periplasmic component [K15495]
- ssuA1 (mma_0739): sulfonate ABC transporter, periplasmic sulfonate-binding protein SsuA [K15553]
- ssuA2 (mma_1021): sulfonate ABC transporter, periplasmic sulfonate-binding protein SsuA [K15553]
- tauA (mma_2485): ABC-type sulfonate/nitrate transport system substrate-binding protein [K15553]
- mma_2616: ABC-type nitrate/sulfonate/bicarbonate transport systems, periplasmic component [K15553]
- mma_2619: sulfonate/nitrate transport system substrate-binding protein [K15553]
- mma_3465: ABC-type nitrate/sulfonate/bicarbonate transport systems, periplasmic component [K15553]
- mma_3535: ABC-type transport systems, periplasmic component [K15553]
- ssuC (mma_0741): sulfonate/nitrate transport system permease protein [K15554]
- tauC (mma_2483): ABC-type sulfonate/nitrate transport system permease protein [K15554]
- mma_2617: ABC-type nitrate/sulfonate/bicarbonate transport system, permease component [K15554]
- mma_3536: ABC-type nitrate/sulfonate/bicarbonate transport system, permease component [K15554]
- ssuB (mma_0742): sulfonate/nitrate ABC-type transport system, ATPase component [K15555; EC 7.6.2.14]
- tauB (mma_2484): sulfonate/nitrate transport system ATP-binding protein [K15555; EC 7.6.2.14]
- mma_2618: sulfonate/nitrate transport system ATP-binding protein [K15555; EC 7.6.2.14]
- mma_3537: ABC-type transport system, ATPase component [K15555; EC 7.6.2.14]
- nasF (mma_0480): nitrate transport system substrate-binding protein [K15576]
- nasE (mma_0481): ABC-type nitrate transport system, permease component [K15577]
- nasD (mma_0482): nitrate transport system ATP-binding protein [K15578; EC 7.3.2.4]
- cydC (mma_2015): ATP-binding component of cytochrome-related transport system [K16012]
- cydD (mma_2016): ABC-type transport system involved in cytochrome bd biosynthesis, ATPase and permease components [K16013]
- mma_0253: ABC-type multidrug transport system, ATPase and permease components [K18889]
- mma_0254: ABC-type multidrug transport system, ATPase and permease components [K18890]
- mma_3254: ABC-type transport system, ATPase and permease components [K18893]
- sbp (mma_0737): ABC-type sulfate transport system substrate-binding protein [K23163]
- mma_1678: transmembrane ABC transporter protein [K23535]
- mma_3563: ABC-type uncharacterized transport system, permease component [K23535]
- mma_1679: ABC-type transport system, permease component [K23536]
- mma_3562: ABC-type transport system, permease component [K23536]
- mma_1677: ABC-type transport systems, ATPase component [K23537]
- mma_3564: ABC-type uncharacterized transport systems, ATPase component [K23537]
- atm1 (mma_0277): ABC-type transport system involved in Fe-S cluster assembly, permease and ATPase components [K24821]
